One subsystem of CR_GAPFILLED (AmDeep/Metabolic-Modelling-Project), a genome-scale metabolic model of an organism or community that the file does not name: 46 reactions and 4 genes.
The model file names no subsystems; reactions are grouped by the subsystem or pathway that their identifiers have in BiGG, VMH, KEGG or MetaCyc, so a group may be only a fragment of its pathway.

1. ATP:AMP phosphotransferase, EC 2.7.4.3
   ATP + AMP + H+ <=> 2 ADP  (cytosol)
   Rhea 12976; KEGG R00127; MetaNetX MNXR95450

2. ATP:AMP phosphotransferase, EC 2.7.4.3
   ATP + AMP + H+ <=> 2 ADP  (d0)
   Rhea 12976; KEGG R00127; MetaNetX MNXR95450

3. ATP:AMP phosphotransferase, EC 2.7.4.3
   ATP + AMP + H+ <=> 2 ADP  (m0)
   Rhea 12976; KEGG R00127; MetaNetX MNXR95450

4. ATP:AMP phosphotransferase, EC 2.7.4.3
   ATP + AMP + H+ <=> 2 ADP  (n0)
   Rhea 12976; KEGG R00127; MetaNetX MNXR95450

5. Urea amidohydrolase, EC 3.5.1.5
   H2O + 2 H+ + Urea => CO2 + 2 NH3  (cytosol)
   Rhea 20560; KEGG R00131; MetaNetX MNXR105153

6. ATP:adenosine 5'-phosphotransferase, EC 2.7.1.74, 2.7.1.20
   ATP + Adenosine => ADP + AMP + H+  (cytosol)
   Rhea 20827, 20825; KEGG R00185; MetaNetX MNXR95456

7. ATP:GDP phosphotransferase, EC 2.7.4.6
   ATP + GDP <=> ADP + GTP  (cytosol)
   Rhea 27689, 27687; KEGG R00330; MetaNetX MNXR96119

8. ATP:GDP phosphotransferase_d0, EC 2.7.4.6
   ATP + GDP <=> ADP + GTP  (d0)
   Rhea 27689, 27687; KEGG R00330; MetaNetX MNXR96119

9. ATP:GDP phosphotransferase_m0, EC 2.7.4.6
   ATP + GDP <=> ADP + GTP  (m0)
   Rhea 27689, 27687; KEGG R00330; MetaNetX MNXR96119

10. ATP:GDP phosphotransferase_n0, EC 2.7.4.6
   ATP + GDP <=> ADP + GTP  (n0)
   Rhea 27689, 27687; KEGG R00330; MetaNetX MNXR96119

11. ATP:GDP phosphotransferase_x0, EC 2.7.4.6
   ATP + GDP <=> ADP + GTP  (compartment x0)
   Rhea 27689, 27687; KEGG R00330; MetaNetX MNXR96119

12. 5-phosphoribosylamine:diphosphate phospho-alpha-D-ribosyltransferase (glutamate-amidating)_d0, EC 2.4.2.14
   H2O + L-Glutamine + PRPP => PPi + L-Glutamate + H+ + 5-Phosphoribosylamine  (d0)
   Genes: CHLREDRAFT_122298
   Rhea 14908; KEGG R01072; MetaNetX MNXR100287

13. 5-Phospho-D-ribosylamine:glycine ligase (ADP-forming), EC 6.3.4.13
   ATP + Glycine + 5-Phosphoribosylamine => ADP + Phosphate + H+ + GAR  (d0)
   Rhea 17456; KEGG R04144; MetaNetX MNXR103139

14. 10-Formyltetrahydrofolate:5'-phosphoribosylglycinamide formyltransferase_d0, EC 2.1.2.2
   10-Formyltetrahydrofolate + GAR => H+ + Tetrahydrofolate + N-Formyl-GAR  (d0)
   Genes: CHLREDRAFT_117678
   Rhea 15056; KEGG R04325; MetaNetX MNXR139268

15. 5'-Phosphoribosylformylglycinamide:L-glutamine amido-ligase (ADP-forming)_d0, EC 6.3.5.3
   H2O + ATP + L-Glutamine + N-Formyl-GAR => ADP + Phosphate + L-Glutamate + H+ + 5'-Phosphoribosylformylglycinamidine  (d0)
   Rhea 17132; KEGG R04463; MetaNetX MNXR139278, MNXR108904

16. 2-(Formamido)-N1-(5-phosphoribosyl)acetamidine cyclo-ligase (ADP-forming)_d0, EC 6.3.3.1
   ATP + 5'-Phosphoribosylformylglycinamidine => ADP + Phosphate + H+ + AIR  (d0)
   Genes: CHLREDRAFT_54374
   Rhea 23033, 23035; KEGG R04208; MetaNetX MNXR139261, MNXR108734

17. 1-(5-Phospho-D-ribosyl)-5-amino-4-imidazolecarboxylate carboxy-lyase, EC 4.1.1.21
   H+ + 5'-Phosphoribosyl-4-carboxy-5-aminoimidazole <=> CO2 + AIR  (d0)
   Rhea 10794, 10795; KEGG R04209; MetaNetX MNXR108735

18. IMP 1,2-hydrolase (decyclizing), EC 3.5.4.10, 2.1.2.3
   H2O + IMP <=> FAICAR  (d0)
   Rhea 18448; KEGG R01127; MetaNetX MNXR100783

19. IMP:NAD+ oxidoreductase, EC 1.1.1.205
   H2O + NAD + IMP <=> NADH + H+ + XMP  (cytosol)
   Rhea 11711; KEGG R01130; MetaNetX MNXR100830, MNXR138530

20. Xanthosine-5'-phosphate:L-glutamine amido-ligase (AMP-forming), EC 6.3.5.2
   H2O + ATP + L-Glutamine + XMP => PPi + AMP + L-Glutamate + 3 H+ + GMP  (cytosol)
   Rhea 11681, 11683; KEGG R01231; MetaNetX MNXR138486, MNXR100384

21. ATP:GMP phosphotransferase, EC 2.7.4.8
   ATP + H+ + GMP <=> ADP + GDP  (cytosol)
   Rhea 20783; KEGG R00332; MetaNetX MNXR100144

22. IMP:L-aspartate ligase (GDP-forming), EC 6.3.4.4
   GTP + L-Aspartate + IMP => Phosphate + GDP + 2 H+ + Adenylosuccinate  (d0)
   Rhea 15756, 15754; KEGG R01135; MetaNetX MNXR140004, MNXR95495

23. N6-(1,2-dicarboxyethyl)AMP AMP-lyase (fumarate-forming)_d0, EC 4.3.2.2
   Adenylosuccinate <=> AMP + Fumarate  (d0)
   Rhea 16856; KEGG R01083; MetaNetX MNXR95493, MNXR140008

24. 1-(5'-Phosphoribosyl)-5-amino-4-(N-succinocarboxamide)-imidazole AMP-lyase_d0, EC 4.3.2.2
   SAICAR <=> H+ + Fumarate + AICAR  (d0)
   Rhea 23923; KEGG R04559; MetaNetX MNXR95494, MNXR108966

25. 10-Formyltetrahydrofolate:5'-phosphoribosyl-5-amino-4-imidazolecarboxamide formyltransferase_d0, EC 2.1.2.3
   10-Formyltetrahydrofolate + AICAR => Tetrahydrofolate + FAICAR  (d0)
   Rhea 22195; KEGG R04560; MetaNetX MNXR139287

26. ATP:dADP phosphotransferase, EC 2.7.4.6
   ATP + dADP <=> ADP + dATP  (cytosol)
   Rhea 27675, 27677; KEGG R01137; MetaNetX MNXR101940

27. ATP:dADP phosphotransferase_d0, EC 2.7.4.6
   ATP + dADP <=> ADP + dATP  (d0)
   Rhea 27675, 27677; KEGG R01137; MetaNetX MNXR101940

28. ATP:dADP phosphotransferase_m0, EC 2.7.4.6
   ATP + dADP <=> ADP + dATP  (m0)
   Rhea 27675, 27677; KEGG R01137; MetaNetX MNXR101940

29. ATP:dADP phosphotransferase_n0, EC 2.7.4.6
   ATP + dADP <=> ADP + dATP  (n0)
   Rhea 27675, 27677; KEGG R01137; MetaNetX MNXR101940

30. ATP:dADP phosphotransferase_x0, EC 2.7.4.6
   ATP + dADP <=> ADP + dATP  (compartment x0)
   Rhea 27675, 27677; KEGG R01137; MetaNetX MNXR101940

31. ATP:dGDP phosphotransferase, EC 2.7.4.6
   ATP + dGDP <=> ADP + dGTP  (cytosol)
   Rhea 27691, 27693; KEGG R01857; MetaNetX MNXR96118

32. ATP:dGDP phosphotransferase_d0, EC 2.7.4.6
   ATP + dGDP <=> ADP + dGTP  (d0)
   Rhea 27691, 27693; KEGG R01857; MetaNetX MNXR96118

33. ATP:dGDP phosphotransferase_m0, EC 2.7.4.6
   ATP + dGDP <=> ADP + dGTP  (m0)
   Rhea 27691, 27693; KEGG R01857; MetaNetX MNXR96118

34. ATP:dGDP phosphotransferase_n0, EC 2.7.4.6
   ATP + dGDP <=> ADP + dGTP  (n0)
   Rhea 27691, 27693; KEGG R01857; MetaNetX MNXR96118

35. ATP:dGDP phosphotransferase_x0, EC 2.7.4.6
   ATP + dGDP <=> ADP + dGTP  (compartment x0)
   Rhea 27691, 27693; KEGG R01857; MetaNetX MNXR96118

36. 5'-Phosphoribosylformylglycinamide:L-glutamine amido-ligase (ADP-forming)_m0, EC 6.3.5.3
   H2O + ATP + L-Glutamine + N-Formyl-GAR => ADP + Phosphate + L-Glutamate + H+ + 5'-Phosphoribosylformylglycinamidine  (m0)
   Rhea 17132; KEGG R04463; MetaNetX MNXR139278, MNXR108904

37. 1-(5-Phosphoribosyl)-5-amino-4-carboxyimidazole:L-aspartate ligase (ADP-forming)_d0, EC 6.3.2.6
   ATP + L-Aspartate + 5'-Phosphoribosyl-4-carboxy-5-aminoimidazole => ADP + Phosphate + H+ + SAICAR  (d0)
   Rhea 22629, 22631; KEGG R04591; MetaNetX MNXR108987, MNXR103158

38. Guanosine ribohydrolase, EC 3.2.2.1
   H2O + Guanosine <=> Guanine + beta-D-Ribofuranose  (cytosol)
   KEGG R01677

39. GMP:diphosphate 5-phospho-alpha-D-ribosyltransferase, EC 2.4.2.8, 2.4.2.7, 2.4.2.22
   PRPP + Guanine => PPi + H+ + GMP  (cytosol)
   Rhea 25427; KEGG R01229; MetaNetX MNXR100409

40. N-ribosyladenine ribohydrolase, EC 3.2.2.7, 3.2.2.1
   H2O + Adenosine <=> Adenine + beta-D-Ribofuranose  (cytosol)
   KEGG R01245

41. AMP:diphosphate phospho-D-ribosyltransferase, EC 2.4.2.8, 2.4.2.7
   PRPP + Adenine => PPi + AMP + H+  (cytosol)
   Genes: CHLREDRAFT_145209
   Rhea 16612; KEGG R00190; MetaNetX MNXR95482

42. sulfate adenylyltransferase, EC 2.7.7.4
   ATP + Sulfate => PPi + APS  (cytosol)
   Rhea 18136; KEGG R00529; MetaNetX MNXR104240

43. ATP:adenylylsulfate 3'-phosphotransferase, EC 2.7.1.25
   ATP + APS => ADP + 3-phosphoadenylylsulfate + H+  (cytosol)
   KEGG R00509; MetaNetX MNXR95159

44. sulfate adenylyltransferase_d0, EC 2.7.7.4
   ATP + Sulfate => PPi + APS  (d0)
   Rhea 18136; KEGG R00529; MetaNetX MNXR104240

45. ATP:adenylylsulfate 3'-phosphotransferase, EC 2.7.1.25
   ATP + APS => ADP + 3-phosphoadenylylsulfate + H+  (d0)
   KEGG R00509; MetaNetX MNXR95159

46. sulfate adenylyltransferase_n0, EC 2.7.7.4
   ATP + Sulfate => PPi + APS  (n0)
   Rhea 18136; KEGG R00529; MetaNetX MNXR104240

Subsystem: Purine metabolism